1262974.0 (lanl/friendlyNets): Purine metabolism
Organism: Succinatimonas sp. CAG:777
40 reactions and 31 genes.
The model file names no subsystems; reactions are grouped by the subsystem or pathway that their identifiers have in BiGG, VMH, KEGG or MetaCyc, so a group may be only a fragment of its pathway.

- XTP + H2O => XMP + PPi + 2 H+ in the cytosol. XTP pyrophosphohydrolase (EC 3.6.1.-, 3.6.1.19, 3.6.1.66), encoded by CCX90713.1.
- H2O + ATP + L-Glutamine + XMP => GMP + PPi + AMP + L-Glutamate + 3 H+ in the cytosol. Xanthosine-5'-phosphate:L-glutamine amido-ligase (AMP-forming) (EC 6.3.5.2), encoded by CCX92881.1 or CCX92881.1.
- ATP + H+ + GMP <=> ADP + GDP in the cytosol. ATP:GMP phosphotransferase (EC 2.7.4.8), encoded by CCX91378.1.
- H2O + NAD + IMP <=> NADH + H+ + XMP in the cytosol. IMP:NAD+ oxidoreductase (EC 1.1.1.205), encoded by CCX92882.1.
- Guanosine 3',5'-bis(diphosphate) + H2O => GDP + PPi in the cytosol. guanosine-3',5'-bis(diphosphate) 3'-diphosphohydrolase (EC 3.1.7.2), encoded by CCX91375.1.
- ITP + H2O => IMP + PPi + 2 H+ in the cytosol. Inosine 5'-triphosphate pyrophosphohydrolase (EC 3.6.1.-, 3.6.1.19, 3.6.1.8), encoded by CCX90713.1.
- GTP + L-Aspartate + IMP => Phosphate + GDP + 2 H+ + Adenylosuccinate in the cytosol. IMP:L-aspartate ligase (GDP-forming) (EC 6.3.4.4), encoded by CCX93567.1.
- Adenylosuccinate <=> AMP + Fumarate in the cytosol. N6-(1,2-dicarboxyethyl)AMP AMP-lyase (fumarate-forming) (EC 4.3.2.2), encoded by CCX93608.1 or CCX93608.1.
- SAICAR <=> H+ + Fumarate + AICAR in the cytosol. 1-(5'-Phosphoribosyl)-5-amino-4-(N-succinocarboxamide)-imidazole AMP-lyase (EC 4.3.2.2), encoded by CCX93608.1.
- AICAR + PPi + H+ <=> PRPP + 5-Amino-4-imidazolecarboxyamide in the cytosol. 1-(5'-Phosphoribosyl)-5-amino-4-imidazolecarboxamide:pyrophosphate phosphoribosyltransferase (EC 2.4.2.7), encoded by CCX90286.1.
- Adenine + PRPP => PPi + AMP + H+ in the cytosol. AMP:diphosphate phospho-D-ribosyltransferase (EC 2.4.2.7, 2.4.2.8), encoded by CCX90286.1.
- H2O + L-Glutamine + PRPP => 5-Phosphoribosylamine + PPi + L-Glutamate + H+ in the cytosol. 5-phosphoribosylamine:diphosphate phospho-alpha-D-ribosyltransferase (glutamate-amidating) (EC 2.4.2.14), encoded by CCX92959.1.
- ATP + Glycine + 5-Phosphoribosylamine => GAR + ADP + Phosphate + H+ in the cytosol. 5-Phospho-D-ribosylamine:glycine ligase (ADP-forming) (EC 6.3.4.13), encoded by CCX92998.1.
- PRPP + XAN => PPi + H+ + XMP in the cytosol. XMP:pyrophosphate phosphoribosyltransferase (EC 2.4.2.22, 2.4.2.8), encoded by CCX91673.1.
- 10-Formyltetrahydrofolate + AICAR <=> Tetrahydrofolate + FAICAR in the cytosol. 10-Formyltetrahydrofolate:5'-phosphoribosyl-5-amino-4-imidazolecarboxamide formyltransferase (EC 2.1.2.3), encoded by CCX92997.1.
- H2O + IMP <=> FAICAR in the cytosol. IMP 1,2-hydrolase (decyclizing) (EC 2.1.2.3, 3.5.4.10), encoded by CCX92997.1.
- ATP + AMP + H+ <=> 2 ADP in the cytosol. ATP:AMP phosphotransferase (EC 2.7.4.3), encoded by CCX91869.1.
- GTP + trdrd => H2O + dGTP + trdox in the cytosol. 2'-Deoxyguanosine 5'-triphosphate:oxydized-thioredoxin 2'-oxidoreductase (EC 1.17.4.2), encoded by CCX93344.1 or CCX91727.1 or CCX92257.1 or CCX92259.1.
- dGTP + Pyruvate <=> dGDP + Phosphoenolpyruvate + H+ in the cytosol. dGTP:pyruvate 2-O-phosphotransferase (EC 2.7.1.40), encoded by CCX90758.1.
- Pyruvate + dATP <=> Phosphoenolpyruvate + H+ + dADP in the cytosol. dATP:pyruvate 2-O-phosphotransferase (EC 2.7.1.40), encoded by CCX90758.1.
- dAMP + ATP + H+ <=> ADP + dADP in the cytosol. ATP:dAMP phosphotransferase (EC 2.7.4.11, 2.7.4.3), encoded by CCX91869.1.
- dGMP + ATP + H+ <=> ADP + dGDP in the cytosol. ATP:(d)GMP phosphotransferase (EC 2.7.4.12, 2.7.4.8), encoded by CCX91378.1.
- H2O + dGTP <=> Deoxyguanosine + Triphosphate in the cytosol. dGTP triphosphohydrolase (EC 3.1.5.1), encoded by CCX91758.1.
- AppppA + H2O => 2 ADP in the cytosol. P1,P4-bis(5'-adenosyl)-tetraphosphate nucleotidebisphosphohydrolase (EC 3.6.1.41), encoded by CCX93558.1.
- 5-phosphoribosyl-5-carboxyaminoimidazole <=> 5'-Phosphoribosyl-4-carboxy-5-aminoimidazole in the cytosol. 5-carboxyamino-1-(5-phospho-D-ribosyl)imidazole carboxymutase (EC 5.4.99.18), encoded by CCX91417.1.
- 5'-Phosphoribosyl-4-carboxy-5-aminoimidazole + ATP + L-Aspartate => SAICAR + ADP + Phosphate + H+ in the cytosol. 1-(5-Phosphoribosyl)-5-amino-4-carboxyimidazole:L-aspartate ligase (ADP-forming) (EC 6.3.2.6), encoded by CCX90939.1.
- ADPribose + H2O => AMP + 2 H+ + ribose-5-phosphate in the cytosol. ADPribose ribophosphohydrolase (EC 3.6.1.-, 3.6.1.13, 3.6.1.21), encoded by CCX92069.1.
- Pyruvate + GTP => GDP + Phosphoenolpyruvate + H+ in the cytosol. GTP:pyruvate 2-O-phosphotransferase (EC 2.7.1.40), encoded by CCX90758.1.
- ATP + GTP => Guanosine 5'-triphosphate,3'-diphosphate + AMP + 2 H+ in the cytosol. ATP:GTP 3'-diphosphotransferase (EC 2.7.6.5), encoded by CCX91375.1 or CCX93142.1.
- ATP => PPi + H+ + cAMP in the cytosol. ATP diphosphate-lyase (cyclizing; 3',5'-cyclic-AMP-forming) (EC 4.6.1.1), encoded by CCX91540.1 or CCX92546.1.
- cAMP + H2O <=> AMP + H+ in the cytosol. Adenosine 3',5'-phosphate 5'-nucleotidohydrolase (EC 3.1.4.17, 3.1.4.53), encoded by CCX92068.1.
- N-Formyl-GAR + H2O + ATP + L-Glutamine => ADP + Phosphate + L-Glutamate + H+ + 5'-Phosphoribosylformylglycinamidine in the cytosol. 5'-Phosphoribosylformylglycinamide:L-glutamine amido-ligase (ADP-forming) (EC 6.3.5.3), encoded by CCX91938.1 and CCX91938.1.
- 5'-Phosphoribosylformylglycinamidine + ATP => AIR + ADP + Phosphate + H+ in the cytosol. 2-(Formamido)-N1-(5-phosphoribosyl)acetamidine cyclo-ligase (ADP-forming) (EC 6.3.3.1), encoded by CCX92011.1.
- GDP + trdrd => H2O + dGDP + trdox in the cytosol. 2'-Deoxyguanosine 5'-diphosphate:oxidized-thioredoxin 2'-oxidoreductase (EC 1.17.4.1), encoded by CCX93056.1.
- H2O + ATP => PPi + AMP + 2 H+ in the cytosol. ATP diphosphohydrolase (diphosphate-forming) (EC 3.6.1.8), encoded by CCX90546.1.
- dITP + H2O => dIMP + PPi + 2 H+ in the cytosol. 2'-Deoxyinosine-5'-triphosphate pyrophosphohydrolase (EC 3.6.1.-, 3.6.1.19), encoded by CCX90713.1.
- ATP + trdrd => H2O + dATP + trdox in the cytosol. 2'-Deoxyadenosine 5'-triphosphate:oxydized-thioredoxin 2'-oxidoreductase (EC 1.17.4.2), encoded by CCX93344.1 or CCX91727.1 or CCX92257.1 or CCX92259.1.
- 5-Hydroxy-2-oxo-4-ureido-2,5-dihydro-1H-imidazole-5-carboxylate => (R)-Allantoin + CO2 in the cytosol. rxn04457, no gene assigned.
- ATP + GDP => ADP + GTP in the cytosol. ATP:GDP phosphotransferase (EC 2.7.4.6), no gene assigned.
- Adenosine + ATP => ADP + AMP + H+ in the cytosol. ATP:adenosine 5'-phosphotransferase (EC 2.7.1.20, 2.7.1.74), no gene assigned.

Genes: CCX93608.1, CCX90286.1, CCX90713.1, CCX92068.1, CCX91375.1, CCX91869.1, CCX90758.1, CCX92881.1, CCX93344.1, CCX91727.1, CCX92257.1, CCX92259.1, CCX92959.1, CCX93567.1, CCX91758.1, CCX93558.1, CCX91378.1, CCX90939.1, CCX91673.1, CCX92997.1, CCX91417.1, CCX92069.1, CCX92998.1, CCX93142.1, CCX91540.1, CCX92546.1, CCX92011.1, CCX92882.1, CCX91938.1, CCX93056.1, CCX90546.1